Novosphingobium aricivorans DSM 12444 (complicatedZ/CGP): Ubiquinone and other terpenoid-quinone biosynthesis
Organism: Novosphingobium aromaticivorans DSM 12444
17 reactions and 6 genes.

- 2-Octaprenyl-3-methyl-6-methoxy-1,4-benzoquinone + Nicotinamide adenine dinucleotide phosphate - reduced + O2 -> Water + Nicotinamide adenine dinucleotide phosphate + 2-Octaprenyl-3-methyl-5-hydroxy-6-methoxy-1,4-benzoquinone in the cytosol. oxidoreductase (EC 1.14.13.-), encoded by SARO_RS00265.
- S-Adenosyl-L-methionine + 2-Octaprenyl-3-methyl-5-hydroxy-6-methoxy-1,4-benzoquinone <-> S-Adenosyl-L-homocysteine + Ubiquinone-8 in the cytosol. 3-demethylubiquinone-9 3-o-methyltransferase (EC 2.1.1.64), encoded by SARO_RS16775.
- S-Adenosyl-L-homocysteine + proton + Menaquinone 7 -> 2-Demethylmenaquinone 7 + S-Adenosyl-L-methionine in the cytosol. S-adenosylmethione:2-demthylmenaquinone methyltransferase (menaquinone 7), reversed (EC 2.1.1.163), no gene assigned.
- 2-Demethylmenaquinone 7 + Carbon dioxide + Nicotinamide adenine dinucleotide - reduced + Diphosphate -> 1,4-Dihydroxy-2-naphthoate + all-trans-Heptaprenyl diphosphate + Nicotinamide adenine dinucleotide in the cytosol. 1,4-dihydroxy-2-naphthoate polyprenyltransferase (EC 2.5.1.74), no gene assigned.
- 1,4-Dihydroxy-2-naphthoate + proton + all-trans-Octaprenyl diphosphate -> 2-Demethylmenaquinol 8 + Carbon dioxide + Diphosphate in the cytosol. 1,4-dihydroxy-2-naphthoate octaprenyltransferase (EC 2.5.1.74), no gene assigned.
- 2-Demethylmenaquinol 8 + S-Adenosyl-L-methionine -> S-Adenosyl-L-homocysteine + proton + Menaquinol 8 in the cytosol. S-adenosylmethione:2-demthylmenaquinole methyltransferase (menaquinone 8) (EC 2.1.1.163), no gene assigned.
- 2-Octaprenyl-3-methyl-5-hydroxy-6-methoxy-1,4-benzoquinol + S-Adenosyl-L-methionine -> S-Adenosyl-L-homocysteine + proton + Ubiquinol-8 in the cytosol. 3-Dimethylubiquinonol 3-methyltransferase (EC 2.1.1.64), no gene assigned.
- 2-Octaprenyl-6-hydroxyphenol + S-Adenosyl-L-methionine -> 2-Octaprenyl-6-methoxyphenol + S-Adenosyl-L-homocysteine + proton in the cytosol. 2-octaprenyl-6-hydroxyphenol methylase (EC 2.1.1.222, 2.1.1.64), encoded by SARO_RS16775.
- 2-Octaprenyl-6-methoxyphenol + O2 -> 2-Octaprenyl-6-methoxy-1,4-benzoquinone + Water in the cytosol. 2-octaprenyl-6-methoxyphenol hydroxylase (EC 1.14.13.-), encoded by SARO_RS14150.
- 2-Octaprenyl-6-methoxyphenol + 2 ATP + 3 Water + Nicotinamide adenine dinucleotide -> 2-Octaprenyl-6-methoxy-1,4-benzoquinol + 2 ADP + 3 proton + Nicotinamide adenine dinucleotide - reduced + 2 hydrogenphosphate in the cytosol. 2-octaprenyl-6-methoxyphenol hydroxylase (anaerobic) (EC 1.14.13.-), no gene assigned.
- 2-Octaprenyl-6-methoxy-1,4-benzoquinol + S-Adenosyl-L-methionine -> 2-Octaprenyl-3-methyl-6-methoxy- 1,4-benzoquinol + S-Adenosyl-L-homocysteine + proton in the cytosol. 2-Octaprenyl-6-methoxy-benzoquinol methylase (EC 2.1.1.201), no gene assigned.
- 2-Octaprenyl-3-methyl-6-methoxy- 1,4-benzoquinol + 2 ATP + 3 Water + Nicotinamide adenine dinucleotide -> 2-Octaprenyl-3-methyl-5-hydroxy-6-methoxy-1,4-benzoquinol + 2 ADP + 3 proton + Nicotinamide adenine dinucleotide - reduced + 2 hydrogenphosphate in the cytosol. 2-Octaprenyl-3-methyl-6-methoxy-1,4-benzoquinol hydroxylase (anaerobic) (EC 1.14.13.-), no gene assigned.
- chorismate -> 4-hydroxybenzoate + Pyruvate in the cytosol. Chorismate pyruvate lyase (EC 4.1.3.40), no gene assigned.
- 4-hydroxybenzoate + all-trans-Octaprenyl diphosphate -> 3-Octaprenyl-4-hydroxybenzoate + Diphosphate in the cytosol. Hydroxybenzoate octaprenyltransferase (EC 2.5.1.39), encoded by SARO_RS04750.
- 3-Octaprenyl-4-hydroxybenzoate + proton -> 2-Octaprenylphenol + Carbon dioxide in the cytosol. Octaprenyl-hydroxybenzoate decarboxylase (EC 4.1.1.-), encoded by SARO_RS17170.
- 2-Octaprenylphenol + proton + Nicotinamide adenine dinucleotide phosphate - reduced + O2 -> 2-Octaprenyl-6-hydroxyphenol + Water + Nicotinamide adenine dinucleotide phosphate in the cytosol. R04987 (EC 1.14.13.-), encoded by SARO_RS02960.
- 2-Octaprenylphenol + 2 ATP + 3 Water + Nicotinamide adenine dinucleotide -> 2-Octaprenyl-6-hydroxyphenol + 2 ADP + 3 proton + Nicotinamide adenine dinucleotide - reduced + 2 hydrogenphosphate in the cytosol. 2-Octaprenylphenol hydroxylase (anaerobic), no gene assigned.